Cardiolipin Biosynthesis CL(18:0/22:6(4Z,7Z,10Z,13Z,16Z,19Z)/18:4(6Z,9Z,12Z,15Z)/16:0) (SMP0291141)

Organism: Mus musculus
Category: Metabolite Pathway / Metabolic

Summary
Cardiolipin (CL) is an important component of the inner mitochondrial membrane where it constitutes about 20% of the total lipid composition. It is essential for the optimal function of numerous enzymes that are involved in mitochondrial energy metabolism (Wikipedia). Cardiolipin biosynthesis occurs mainly in the mitochondria, but there also exists an alternative synthesis route for CDP-diacylglycerol that takes place in the endoplasmic reticulum. This second route may supplement this pathway. All membrane-localized enzymes are coloured dark green in the image. First, dihydroxyacetone phosphate (or glycerone phosphate) from glycolysis is used by the cytosolic enzyme glycerol-3-phosphate dehydrogenase [NAD(+)] to synthesize sn-glycerol 3-phosphate. Second, the mitochondrial outer membrane enzyme glycerol-3-phosphate acyltransferase esterifies an acyl-group to the sn-1 position of sn-glycerol 3-phosphate to form 1-acyl-sn-glycerol 3-phosphate (lysophosphatidic acid or LPA). Third, the enzyme 1-acyl-sn-glycerol-3-phosphate acyltransferase converts LPA into phosphatidic acid (PA or 1,2-diacyl-sn-glycerol 3-phosphate) by esterifying an acyl-group to the sn-2 position of the glycerol backbone. PA is then transferred to the inner mitochondrial membrane to continue cardiolipin synthesis. Fourth, magnesium-dependent phosphatidate cytidylyltransferase catalyzes the conversion of PA into CDP-diacylglycerol. Fifth, CDP-diacylglycerol--glycerol-3-phosphate 3-phosphatidyltransferase synthesizes phosphatidylglycerophosphate (PGP). Sixth, phosphatidylglycerophosphatase and protein-tyrosine phosphatase dephosphorylates PGP to form phosphatidylglycerol (PG). Last, cardiolipin synthase catalyzes the synthesis of cardiolipin by transferring a phosphatidyl group from a second CDP-diacylglycerol to PG. It requires a divalent metal cation cofactor.

Proteins
Glycerol-3-phosphate dehydrogenase [NAD(+)], cytoplasmic (Gpd1, P13707); Glycerol-3-phosphate dehydrogenase [NAD(+)], cytoplasmic (Gpd1, Q5DTS5); 1-Acyl-sn-glycerol-3-phosphate acyltransferase epsilon (Agpat5, Q9D1E8); 1-acyl-sn-glycerol-3-phosphate acyltransferase epsilon (Agpat5, Q8CGN6); Phosphatidate cytidylyltransferase 2 (Cds2, Q99L43); Phosphatidate cytidylyltransferase 2 (Cds2, Q6NSU1); CDP-diacylglycerol--glycerol-3-phosphate 3-phosphatidyltransferase, mitochondrial (Pgs1, Q8BHF7); CDP-diacylglycerol--glycerol-3-phosphate 3-phosphatidyltransferase, mitochondrial (Pgs1, Q8R4R7); Phosphatidylglycerophosphatase and protein-tyrosine phosphatase 1 (Ptpmt1, Q66GT5); Phosphatidylglycerophosphatase and protein-tyrosine phosphatase 1 (Ptpmt1, Q9D622); Glycerol-3-phosphate acyltransferase; Cardiolipin synthase

Genes in the diagram
Gpam, Crls1

Metabolites
CDP-DG(18:0/22:6(4Z,7Z,10Z,13Z,16Z,19Z)); Coenzyme A; Cytidine monophosphate; Cytidine triphosphate; Dihydroxyacetone phosphate; Docosahexaenoyl-CoA; Glycerol 3-phosphate; Heptadecanoyl-CoA; Hydrogen Ion; LysoPA(18:0/0:0); NAD; NADH; PA(18:0/22:6(4Z,7Z,10Z,13Z,16Z,19Z)); PG(16:0/16:0); PGP(18:0/22:6(4Z,7Z,10Z,13Z,16Z,19Z)); Phosphate; Pyrophosphate; Water

Reactions among these elements
1. Dihydroxyacetone phosphate + NADH => Glycerol 3-phosphate + NAD; enzyme: Glycerol-3-phosphate dehydrogenase [NAD(+)], cytoplasmic (Gpd1)
2. LysoPA(18:0/0:0) + Docosahexaenoyl-CoA => PA(18:0/22:6(4Z,7Z,10Z,13Z,16Z,19Z)) + Coenzyme A; enzyme: 1-Acyl-sn-glycerol-3-phosphate acyltransferase epsilon (Agpat5)
3. Cytidine triphosphate + PA(18:0/22:6(4Z,7Z,10Z,13Z,16Z,19Z)) => Pyrophosphate + CDP-DG(18:0/22:6(4Z,7Z,10Z,13Z,16Z,19Z)); enzyme: Phosphatidate cytidylyltransferase 2 (Cds2)
4. CDP-DG(18:0/22:6(4Z,7Z,10Z,13Z,16Z,19Z)) + Glycerol 3-phosphate => PGP(18:0/22:6(4Z,7Z,10Z,13Z,16Z,19Z)) + Cytidine monophosphate; enzyme: CDP-diacylglycerol--glycerol-3-phosphate 3-phosphatidyltransferase, mitochondrial (Pgs1)

References
PMID 3027100, PMID 3755721, PMID 3015943, PMID 1721057, PMID 16682971, PMID 16141072